Transport in an organism or community that the file does not name (part 15 of 110)
Subsystem of modelKMX_EST (edkerk/pcSecYeastSpecies), a genome-scale metabolic model of an organism or community that the file does not name. It holds 21473 reactions and 269 genes.
The model file names no subsystems; reactions are grouped by the subsystem or pathway that their identifiers have in BiGG, VMH, KEGG or MetaCyc, so a group may be only a fragment of its pathway.

1613. KLMA_30269_M9_ERNG_FL_NG_Htm1p_Pdi1P complex ER demanosylation (KLMA_30269_ERAD4A_sec_Mnl1p_Pdi1p_complex)
   2 H2O[endoplasmic reticulum] + KLMA_30269_M9_misf_G2 [endoplasmic reticulum] → 2 D-mannose [endoplasmic reticulum] + KLMA_30269_M9_misf_G3 [endoplasmic reticulum]

1614. KLMA 30269 M9 cycle accumulation sec acc kar2p complex (KLMA_30269_cycle_accumulation_sec_acc_Kar2p_complex)
   140 H2O[endoplasmic reticulum] + 140 ATP [endoplasmic reticulum] + KLMA_30269_M9_misf2 [endoplasmic reticulum] → 140 H+[endoplasmic reticulum] + 140 phosphate [endoplasmic reticulum] + 140 ADP [endoplasmic reticulum] + KLMA_30269_M9_misfolding_acc [endoplasmic reticulum]

1615. KLMA 30274 ERAD misfold sec Kar2p complex (KLMA_30274_misfold_ERAD_sec_Kar2p_complex)
   12 H2O[endoplasmic reticulum] + 12 ATP [endoplasmic reticulum] + KLMA_30274 [endoplasmic reticulum] → 12 H+[endoplasmic reticulum] + 12 phosphate [endoplasmic reticulum] + 12 ADP [endoplasmic reticulum] + KLMA_30274_misf [endoplasmic reticulum]

1616. KLMA 30274 cycle accumulation sec acc kar2p complex (KLMA_30274_cycle_accumulation_sec_acc_Kar2p_complex)
   120 H2O[endoplasmic reticulum] + 120 ATP [endoplasmic reticulum] + KLMA_30274_misf2 [endoplasmic reticulum] → 120 H+[endoplasmic reticulum] + 120 phosphate [endoplasmic reticulum] + 120 ADP [endoplasmic reticulum] + KLMA_30274_misfolding_acc [endoplasmic reticulum]

1617. KLMA_30274_COPII_TransM_ERGL1B_sec_Sec12p_Sar1p_Sec23p_Sec24p_Bet1p_Bos1p_complex Pre budding complex forming for soluble proteins (KLMA_30274_COPII_TransM_ERGL1B_sec_Sec12p_Sar1p_Sec23p_Sec24p_Bet1p_Bos1p_complex)
   H2O[endoplasmic reticulum] + GTP [endoplasmic reticulum] + KLMA_30274 [endoplasmic reticulum] → H+[endoplasmic reticulum] + GDP [endoplasmic reticulum] + phosphate [endoplasmic reticulum] + KLMA_30274_COP_coated [endoplasmic reticulum]

1618. KLMA_30274_COPII_common_ERGLA_Sec12p_Sar1p_Sec23p_Sec24p_Erv29p COPII formation (KLMA_30274_COPII_ERGL_sec_Sec13p_Sec31p_Sec16p_Sed4p_Sec5p_Sec17p_complex)
   KLMA_30274_COP_coated [endoplasmic reticulum] → KLMA 30274 COP coated [cytoplasm]

1619. KLMA_30274_COPII_common_ERGLA_Ypt1p_Uso1p_bug1p_Bet3p_Bet5p_Trs20p_Trs23p_Trs31p_Trs33p COPII fusion (KLMA_30274_COPII_ERGL_sec_Ypt1p_Uso1p_bug1p_Bet3p_Bet5p_Trs20p_Trs23p_Trs31p_Trs33p_complex)
   H2O [cytoplasm] + GTP [cytoplasm] + KLMA 30274 COP coated [cytoplasm] → H+ [cytoplasm] + phosphate [cytoplasm] + GDP [cytoplasm] + KLMA_30274[Golgi] [Golgi]

1620. KLMA_30276_ERNG_FLI_NG_Cwh41p_complex ER Glycan trimming I (KLMA_30276_ERNG_FLI_NG_sec_Cwh41p_complex)
   H2O[endoplasmic reticulum] + KLMA_30276_G3M9 [endoplasmic reticulum] → D-glucose[endoplasmic reticulum] + KLMA_30276_G2M9 [endoplasmic reticulum]

1621. KLMA_30276_ERNG_FLII_NG_Rot2p_complex ER Glycan trimming II (KLMA_30276_ERNG_FLII_NG_sec_Rot2p_complex)
   H2O[endoplasmic reticulum] + KLMA_30276_G2M9 [endoplasmic reticulum] → D-glucose[endoplasmic reticulum] + KLMA_30276_G1M9 [endoplasmic reticulum]

1622. KLMA_30276_ERNG_FLIII_NG_Rot2p_complex ER Glycan trimming III (KLMA_30276_ERNG_FLIII_NG_sec_Rot2p_complex)
   H2O[endoplasmic reticulum] + KLMA_30276_G1M9 [endoplasmic reticulum] → D-glucose[endoplasmic reticulum] + KLMA_30276_M9 [endoplasmic reticulum]

1623. KLMA_30276_ERNG_FLIV_NG_Mns1p_complex ER demanosylation I (KLMA_30276_ERNG_FLIV_NG_sec_Mns1p_complex)
   H2O[endoplasmic reticulum] + KLMA_30276_M9 [endoplasmic reticulum] → D-mannose [endoplasmic reticulum] + KLMA_30276_M8 [endoplasmic reticulum]

1624. KLMA_30276_M8_COPII_TransM_ERGL1B_sec_Sec12p_Sar1p_Sec23p_Sec24p_Bet1p_Bos1p_complex Pre budding complex forming for soluble proteins (KLMA_30276_COPII_TransM_ERGL1B_sec_Sec12p_Sar1p_Sec23p_Sec24p_Bet1p_Bos1p_complex)
   H2O[endoplasmic reticulum] + GTP [endoplasmic reticulum] + KLMA_30276_M8 [endoplasmic reticulum] → H+[endoplasmic reticulum] + GDP [endoplasmic reticulum] + phosphate [endoplasmic reticulum] + KLMA_30276_M8_COP_coated [endoplasmic reticulum]

1625. KLMA_30276_M8_COPII_common_ERGLA_Sec12p_Sar1p_Sec23p_Sec24p_Erv29p COPII formation (KLMA_30276_COPII_ERGL_sec_Sec13p_Sec31p_Sec16p_Sed4p_Sec5p_Sec17p_complex)
   KLMA_30276_M8_COP_coated [endoplasmic reticulum] → KLMA 30276 M8 COP coated [cytoplasm]

1626. KLMA_30276_M8_COPII_common_ERGLA_Ypt1p_Uso1p_bug1p_Bet3p_Bet5p_Trs20p_Trs23p_Trs31p_Trs33p COPII fusion (KLMA_30276_COPII_ERGL_sec_Ypt1p_Uso1p_bug1p_Bet3p_Bet5p_Trs20p_Trs23p_Trs31p_Trs33p_complex)
   H2O [cytoplasm] + GTP [cytoplasm] + KLMA 30276 M8 COP coated [cytoplasm] → H+ [cytoplasm] + phosphate [cytoplasm] + GDP [cytoplasm] + KLMA 30276 M8[Golgi] [Golgi]

1627. KLMA 30276 M9 ERAD misfold sec Kar2p complex (KLMA_30276_misfold_ERAD_sec_Kar2p_complex)
   15 H2O[endoplasmic reticulum] + 15 ATP [endoplasmic reticulum] + KLMA_30276_M9 [endoplasmic reticulum] → 15 H+[endoplasmic reticulum] + 15 phosphate [endoplasmic reticulum] + 15 ADP [endoplasmic reticulum] + KLMA_30276_M9_misf [endoplasmic reticulum]

1628. KLMA_30276_M9_ER demanosylation_s_ERAD3A_sec_Mns1p_complex (KLMA_30276_ERAD3A_sec_Mns1p_complex)
   H2O[endoplasmic reticulum] + KLMA_30276_M9_misf_G1 [endoplasmic reticulum] → D-mannose [endoplasmic reticulum] + KLMA_30276_M9_misf_G2 [endoplasmic reticulum]

1629. KLMA_30276_M9_ERNG_FL_NG_Htm1p_Pdi1P complex ER demanosylation (KLMA_30276_ERAD4A_sec_Mnl1p_Pdi1p_complex)
   H2O[endoplasmic reticulum] + KLMA_30276_M9_misf_G2 [endoplasmic reticulum] → D-mannose [endoplasmic reticulum] + KLMA_30276_M9_misf_G3 [endoplasmic reticulum]

1630. KLMA 30276 M9 cycle accumulation sec acc kar2p complex (KLMA_30276_cycle_accumulation_sec_acc_Kar2p_complex)
   150 H2O[endoplasmic reticulum] + 150 ATP [endoplasmic reticulum] + KLMA_30276_M9_misf2 [endoplasmic reticulum] → 150 H+[endoplasmic reticulum] + 150 phosphate [endoplasmic reticulum] + 150 ADP [endoplasmic reticulum] + KLMA_30276_M9_misfolding_acc [endoplasmic reticulum]

1631. KLMA_30281_ERNG_FLI_NG_Cwh41p_complex ER Glycan trimming I (KLMA_30281_ERNG_FLI_NG_sec_Cwh41p_complex)
   3 H2O[endoplasmic reticulum] + KLMA_30281_G3M9 [endoplasmic reticulum] → 3 D-glucose[endoplasmic reticulum] + KLMA_30281_G2M9 [endoplasmic reticulum]

1632. KLMA_30281_ERNG_FLII_NG_Rot2p_complex ER Glycan trimming II (KLMA_30281_ERNG_FLII_NG_sec_Rot2p_complex)
   3 H2O[endoplasmic reticulum] + KLMA_30281_G2M9 [endoplasmic reticulum] → 3 D-glucose[endoplasmic reticulum] + KLMA_30281_G1M9 [endoplasmic reticulum]

1633. KLMA_30281_ERNG_FLIII_NG_Rot2p_complex ER Glycan trimming III (KLMA_30281_ERNG_FLIII_NG_sec_Rot2p_complex)
   3 H2O[endoplasmic reticulum] + KLMA_30281_G1M9 [endoplasmic reticulum] → 3 D-glucose[endoplasmic reticulum] + KLMA_30281_M9 [endoplasmic reticulum]

1634. KLMA_30281_ERNG_FLIV_NG_Mns1p_complex ER demanosylation I (KLMA_30281_ERNG_FLIV_NG_sec_Mns1p_complex)
   3 H2O[endoplasmic reticulum] + KLMA_30281_M9 [endoplasmic reticulum] → 3 D-mannose [endoplasmic reticulum] + KLMA_30281_M8 [endoplasmic reticulum]

1635. KLMA_30281_M8_s_COPII_normal_ERGL1A_sec_Sec12p_Sar1p_Sec23p_Sec24p_Erv29p_Bet1p_Bos1p_complex Pre budding complex forming for soluble proteins (KLMA_30281_COPII_normal_ERGL1A_sec_Sec12p_Sar1p_Sec23p_Sec24p_Erv29p_Bet1p_Bos1p_complex)
   H2O[endoplasmic reticulum] + GTP [endoplasmic reticulum] + KLMA_30281_M8 [endoplasmic reticulum] → H+[endoplasmic reticulum] + GDP [endoplasmic reticulum] + phosphate [endoplasmic reticulum] + KLMA_30281_M8_COP_coated [endoplasmic reticulum]

1636. KLMA_30281_M8_COPII_common_ERGLA_Sec12p_Sar1p_Sec23p_Sec24p_Erv29p COPII formation (KLMA_30281_COPII_ERGL_sec_Sec13p_Sec31p_Sec16p_Sed4p_Sec5p_Sec17p_complex)
   KLMA_30281_M8_COP_coated [endoplasmic reticulum] → KLMA 30281 M8 COP coated [cytoplasm]

1637. KLMA_30281_M8_COPII_common_ERGLA_Ypt1p_Uso1p_bug1p_Bet3p_Bet5p_Trs20p_Trs23p_Trs31p_Trs33p COPII fusion (KLMA_30281_COPII_ERGL_sec_Ypt1p_Uso1p_bug1p_Bet3p_Bet5p_Trs20p_Trs23p_Trs31p_Trs33p_complex)
   H2O [cytoplasm] + GTP [cytoplasm] + KLMA 30281 M8 COP coated [cytoplasm] → H+ [cytoplasm] + phosphate [cytoplasm] + GDP [cytoplasm] + KLMA 30281 M8[Golgi] [Golgi]

1638. KLMA 30281 M9 ERAD misfold sec Kar2p complex (KLMA_30281_misfold_ERAD_sec_Kar2p_complex)
   13 H2O[endoplasmic reticulum] + 13 ATP [endoplasmic reticulum] + KLMA_30281_M9 [endoplasmic reticulum] → 13 H+[endoplasmic reticulum] + 13 phosphate [endoplasmic reticulum] + 13 ADP [endoplasmic reticulum] + KLMA_30281_M9_misf [endoplasmic reticulum]

1639. KLMA_30281_M9_ER demanosylation_s_ERAD3A_sec_Mns1p_complex (KLMA_30281_ERAD3A_sec_Mns1p_complex)
   3 H2O[endoplasmic reticulum] + KLMA_30281_M9_misf_G1 [endoplasmic reticulum] → 3 D-mannose [endoplasmic reticulum] + KLMA_30281_M9_misf_G2 [endoplasmic reticulum]

1640. KLMA_30281_M9_ERNG_FL_NG_Htm1p_Pdi1P complex ER demanosylation (KLMA_30281_ERAD4A_sec_Mnl1p_Pdi1p_complex)
   3 H2O[endoplasmic reticulum] + KLMA_30281_M9_misf_G2 [endoplasmic reticulum] → 3 D-mannose [endoplasmic reticulum] + KLMA_30281_M9_misf_G3 [endoplasmic reticulum]

1641. KLMA 30281 M9 cycle accumulation sec acc kar2p complex (KLMA_30281_cycle_accumulation_sec_acc_Kar2p_complex)
   130 H2O[endoplasmic reticulum] + 130 ATP [endoplasmic reticulum] + KLMA_30281_M9_misf2 [endoplasmic reticulum] → 130 H+[endoplasmic reticulum] + 130 phosphate [endoplasmic reticulum] + 130 ADP [endoplasmic reticulum] + KLMA_30281_M9_misfolding_acc [endoplasmic reticulum]

1642. KLMA_30302_ERNG_FLI_NG_Cwh41p_complex ER Glycan trimming I (KLMA_30302_ERNG_FLI_NG_sec_Cwh41p_complex)
   3 H2O[endoplasmic reticulum] + KLMA_30302_G3M9 [endoplasmic reticulum] → 3 D-glucose[endoplasmic reticulum] + KLMA_30302_G2M9 [endoplasmic reticulum]

1643. KLMA_30302_ERNG_FLII_NG_Rot2p_complex ER Glycan trimming II (KLMA_30302_ERNG_FLII_NG_sec_Rot2p_complex)
   3 H2O[endoplasmic reticulum] + KLMA_30302_G2M9 [endoplasmic reticulum] → 3 D-glucose[endoplasmic reticulum] + KLMA_30302_G1M9 [endoplasmic reticulum]

1644. KLMA_30302_ERNG_FLIII_NG_Rot2p_complex ER Glycan trimming III (KLMA_30302_ERNG_FLIII_NG_sec_Rot2p_complex)
   3 H2O[endoplasmic reticulum] + KLMA_30302_G1M9 [endoplasmic reticulum] → 3 D-glucose[endoplasmic reticulum] + KLMA_30302_M9 [endoplasmic reticulum]

1645. KLMA_30302_ERNG_FLIV_NG_Mns1p_complex ER demanosylation I (KLMA_30302_ERNG_FLIV_NG_sec_Mns1p_complex)
   3 H2O[endoplasmic reticulum] + KLMA_30302_M9 [endoplasmic reticulum] → 3 D-mannose [endoplasmic reticulum] + KLMA_30302_M8 [endoplasmic reticulum]

1646. KLMA_30302_M8_COPII_TransM_ERGL1B_sec_Sec12p_Sar1p_Sec23p_Sec24p_Bet1p_Bos1p_complex Pre budding complex forming for soluble proteins (KLMA_30302_COPII_TransM_ERGL1B_sec_Sec12p_Sar1p_Sec23p_Sec24p_Bet1p_Bos1p_complex)
   H2O[endoplasmic reticulum] + GTP [endoplasmic reticulum] + KLMA_30302_M8 [endoplasmic reticulum] → H+[endoplasmic reticulum] + GDP [endoplasmic reticulum] + phosphate [endoplasmic reticulum] + KLMA_30302_M8_COP_coated [endoplasmic reticulum]

1647. KLMA_30302_M8_COPII_common_ERGLA_Sec12p_Sar1p_Sec23p_Sec24p_Erv29p COPII formation (KLMA_30302_COPII_ERGL_sec_Sec13p_Sec31p_Sec16p_Sed4p_Sec5p_Sec17p_complex)
   KLMA_30302_M8_COP_coated [endoplasmic reticulum] → KLMA 30302 M8 COP coated [cytoplasm]

1648. KLMA_30302_M8_COPII_common_ERGLA_Ypt1p_Uso1p_bug1p_Bet3p_Bet5p_Trs20p_Trs23p_Trs31p_Trs33p COPII fusion (KLMA_30302_COPII_ERGL_sec_Ypt1p_Uso1p_bug1p_Bet3p_Bet5p_Trs20p_Trs23p_Trs31p_Trs33p_complex)
   H2O [cytoplasm] + GTP [cytoplasm] + KLMA 30302 M8 COP coated [cytoplasm] → H+ [cytoplasm] + phosphate [cytoplasm] + GDP [cytoplasm] + KLMA 30302 M8[Golgi] [Golgi]

1649. KLMA 30302 M9 ERAD misfold sec Kar2p complex (KLMA_30302_misfold_ERAD_sec_Kar2p_complex)
   25 H2O[endoplasmic reticulum] + 25 ATP [endoplasmic reticulum] + KLMA_30302_M9 [endoplasmic reticulum] → 25 H+[endoplasmic reticulum] + 25 phosphate [endoplasmic reticulum] + 25 ADP [endoplasmic reticulum] + KLMA_30302_M9_misf [endoplasmic reticulum]

1650. KLMA_30302_M9_ER demanosylation_s_ERAD3A_sec_Mns1p_complex (KLMA_30302_ERAD3A_sec_Mns1p_complex)
   3 H2O[endoplasmic reticulum] + KLMA_30302_M9_misf_G1 [endoplasmic reticulum] → 3 D-mannose [endoplasmic reticulum] + KLMA_30302_M9_misf_G2 [endoplasmic reticulum]

1651. KLMA_30302_M9_ERNG_FL_NG_Htm1p_Pdi1P complex ER demanosylation (KLMA_30302_ERAD4A_sec_Mnl1p_Pdi1p_complex)
   3 H2O[endoplasmic reticulum] + KLMA_30302_M9_misf_G2 [endoplasmic reticulum] → 3 D-mannose [endoplasmic reticulum] + KLMA_30302_M9_misf_G3 [endoplasmic reticulum]

1652. KLMA_70218_GPI_GPI transfer using sugar and lipid dispatched from misfolded GPI protein_GPIR_complex (KLMA_70218_GPIRIB_sec_GPIR_complex)
   6-O-2-O-alpha-D-mannosyl-(1-2)-{alpha-D-mannosyl-2-O-((2-aminoethyl)phosphoryl)-(1-2)-alpha-D-mannosyl-(1-6)-2-O-((2-aminoethyl)phosphoryl)-alpha-D-mannosyl-(1-4)-alpha-D-glucosaminyl}-O-inositol-P-ceramide C (C26) [endoplasmic reticulum] + KLMA_70218 [endoplasmic reticulum] → H2O[endoplasmic reticulum] + KLMA_70218_GPI_G6 [endoplasmic reticulum]

1653. KLMA 70218 GPI G6 ERAD misfold sec Kar2p complex (KLMA_70218_misfold_ERAD_sec_Kar2p_complex)
   7 H2O[endoplasmic reticulum] + 7 ATP [endoplasmic reticulum] + KLMA_70218_GPI_G6 [endoplasmic reticulum] → 7 H+[endoplasmic reticulum] + 7 phosphate [endoplasmic reticulum] + 7 ADP [endoplasmic reticulum] + KLMA_70218_GPI_G6_misf [endoplasmic reticulum]

1654. KLMA_70218_GPI_G6_COPII_GPI_ERGL1C_sec_Sec12p_Sar1p_Sec23p_Sec24p_Emp24p_Erp1p_Erp2p_Erv25p_Bos1p_Bet1p_complex Pre budding complex forming for GPI-anchored proteins (KLMA_70218_COPII_GPI_ERGL1C_sec_Sec12p_Sar1p_Sec23p_Sec24p_Emp24p_Erp1p_Erp2p_Erv25p_Bos1p_Bet1p_complex)
   H2O[endoplasmic reticulum] + GTP [endoplasmic reticulum] + KLMA_70218_GPI_G6 [endoplasmic reticulum] → H+[endoplasmic reticulum] + GDP [endoplasmic reticulum] + phosphate [endoplasmic reticulum] + KLMA_70218_GPI_G6_GPI_G1_COP [endoplasmic reticulum]

1655. KLMA_70218_GPI_G6_COPII_GPI_ERGLB_Sec13p_Sec31p_Sec16p_Sed4p_Sec5p_Sec17p COPII formation (KLMA_70218_COPII_ERGL_sec_Sec13p_Sec31p_Sec16p_Sed4p_Sec5p_Sec17p_complex)
   KLMA_70218_GPI_G6_GPI_G1_COP [endoplasmic reticulum] → KLMA 70218 GPI G6 GPI G2 COP [cytoplasm]

1656. KLMA_70218_GPI_G6_COPII_GPI_ERGLB_Ypt1p_Uso1p_bug1p_Bet3p_Bet5p_Trs20p_Trs23p_Trs31p_Trs33p COPII fusion (KLMA_70218_COPII_ERGL_sec_Ypt1p_Uso1p_bug1p_Bet3p_Bet5p_Trs20p_Trs23p_Trs31p_Trs33p_complex)
   H2O [cytoplasm] + GTP [cytoplasm] + KLMA 70218 GPI G6 GPI G2 COP [cytoplasm] → H+ [cytoplasm] + phosphate [cytoplasm] + GDP [cytoplasm] + KLMA 70218 GPI G6[Golgi] [Golgi]

1657. KLMA 30302 M9 cycle accumulation sec acc kar2p complex (KLMA_30302_cycle_accumulation_sec_acc_Kar2p_complex)
   250 H2O[endoplasmic reticulum] + 250 ATP [endoplasmic reticulum] + KLMA_30302_M9_misf2 [endoplasmic reticulum] → 250 H+[endoplasmic reticulum] + 250 phosphate [endoplasmic reticulum] + 250 ADP [endoplasmic reticulum] + KLMA_30302_M9_misfolding_acc [endoplasmic reticulum]

1658. KLMA_30305_ERNG_FLI_NG_Cwh41p_complex ER Glycan trimming I (KLMA_30305_ERNG_FLI_NG_sec_Cwh41p_complex)
   2 H2O[endoplasmic reticulum] + KLMA_30305_G3M9 [endoplasmic reticulum] → 2 D-glucose[endoplasmic reticulum] + KLMA_30305_G2M9 [endoplasmic reticulum]

1659. KLMA_30305_ERNG_FLII_NG_Rot2p_complex ER Glycan trimming II (KLMA_30305_ERNG_FLII_NG_sec_Rot2p_complex)
   2 H2O[endoplasmic reticulum] + KLMA_30305_G2M9 [endoplasmic reticulum] → 2 D-glucose[endoplasmic reticulum] + KLMA_30305_G1M9 [endoplasmic reticulum]

1660. KLMA_30305_ERNG_FLIII_NG_Rot2p_complex ER Glycan trimming III (KLMA_30305_ERNG_FLIII_NG_sec_Rot2p_complex)
   2 H2O[endoplasmic reticulum] + KLMA_30305_G1M9 [endoplasmic reticulum] → 2 D-glucose[endoplasmic reticulum] + KLMA_30305_M9 [endoplasmic reticulum]

1661. KLMA_30305_ERNG_FLIV_NG_Mns1p_complex ER demanosylation I (KLMA_30305_ERNG_FLIV_NG_sec_Mns1p_complex)
   2 H2O[endoplasmic reticulum] + KLMA_30305_M9 [endoplasmic reticulum] → 2 D-mannose [endoplasmic reticulum] + KLMA_30305_M8 [endoplasmic reticulum]

1662. KLMA_30305_M8_COPII_TransM_ERGL1B_sec_Sec12p_Sar1p_Sec23p_Sec24p_Bet1p_Bos1p_complex Pre budding complex forming for soluble proteins (KLMA_30305_COPII_TransM_ERGL1B_sec_Sec12p_Sar1p_Sec23p_Sec24p_Bet1p_Bos1p_complex)
   H2O[endoplasmic reticulum] + GTP [endoplasmic reticulum] + KLMA_30305_M8 [endoplasmic reticulum] → H+[endoplasmic reticulum] + GDP [endoplasmic reticulum] + phosphate [endoplasmic reticulum] + KLMA_30305_M8_COP_coated [endoplasmic reticulum]

1663. KLMA_30305_M8_COPII_common_ERGLA_Sec12p_Sar1p_Sec23p_Sec24p_Erv29p COPII formation (KLMA_30305_COPII_ERGL_sec_Sec13p_Sec31p_Sec16p_Sed4p_Sec5p_Sec17p_complex)
   KLMA_30305_M8_COP_coated [endoplasmic reticulum] → KLMA 30305 M8 COP coated [cytoplasm]

1664. KLMA_30305_M8_COPII_common_ERGLA_Ypt1p_Uso1p_bug1p_Bet3p_Bet5p_Trs20p_Trs23p_Trs31p_Trs33p COPII fusion (KLMA_30305_COPII_ERGL_sec_Ypt1p_Uso1p_bug1p_Bet3p_Bet5p_Trs20p_Trs23p_Trs31p_Trs33p_complex)
   H2O [cytoplasm] + GTP [cytoplasm] + KLMA 30305 M8 COP coated [cytoplasm] → H+ [cytoplasm] + phosphate [cytoplasm] + GDP [cytoplasm] + KLMA 30305 M8[Golgi] [Golgi]

1665. KLMA 30305 M9 ERAD misfold sec Kar2p complex (KLMA_30305_misfold_ERAD_sec_Kar2p_complex)
   18 H2O[endoplasmic reticulum] + 18 ATP [endoplasmic reticulum] + KLMA_30305_M9 [endoplasmic reticulum] → 18 H+[endoplasmic reticulum] + 18 phosphate [endoplasmic reticulum] + 18 ADP [endoplasmic reticulum] + KLMA_30305_M9_misf [endoplasmic reticulum]

1666. KLMA_30305_M9_ER demanosylation_s_ERAD3A_sec_Mns1p_complex (KLMA_30305_ERAD3A_sec_Mns1p_complex)
   2 H2O[endoplasmic reticulum] + KLMA_30305_M9_misf_G1 [endoplasmic reticulum] → 2 D-mannose [endoplasmic reticulum] + KLMA_30305_M9_misf_G2 [endoplasmic reticulum]

1667. KLMA_30305_M9_ERNG_FL_NG_Htm1p_Pdi1P complex ER demanosylation (KLMA_30305_ERAD4A_sec_Mnl1p_Pdi1p_complex)
   2 H2O[endoplasmic reticulum] + KLMA_30305_M9_misf_G2 [endoplasmic reticulum] → 2 D-mannose [endoplasmic reticulum] + KLMA_30305_M9_misf_G3 [endoplasmic reticulum]

1668. KLMA 30305 M9 cycle accumulation sec acc kar2p complex (KLMA_30305_cycle_accumulation_sec_acc_Kar2p_complex)
   180 H2O[endoplasmic reticulum] + 180 ATP [endoplasmic reticulum] + KLMA_30305_M9_misf2 [endoplasmic reticulum] → 180 H+[endoplasmic reticulum] + 180 phosphate [endoplasmic reticulum] + 180 ADP [endoplasmic reticulum] + KLMA_30305_M9_misfolding_acc [endoplasmic reticulum]

1669. KLMA 30310 ERAD misfold sec Kar2p complex (KLMA_30310_misfold_ERAD_sec_Kar2p_complex)
   12 H2O[endoplasmic reticulum] + 12 ATP [endoplasmic reticulum] + KLMA_30310 [endoplasmic reticulum] → 12 H+[endoplasmic reticulum] + 12 phosphate [endoplasmic reticulum] + 12 ADP [endoplasmic reticulum] + KLMA_30310_misf [endoplasmic reticulum]

1670. KLMA 30310 cycle accumulation sec acc kar2p complex (KLMA_30310_cycle_accumulation_sec_acc_Kar2p_complex)
   120 H2O[endoplasmic reticulum] + 120 ATP [endoplasmic reticulum] + KLMA_30310_misf2 [endoplasmic reticulum] → 120 H+[endoplasmic reticulum] + 120 phosphate [endoplasmic reticulum] + 120 ADP [endoplasmic reticulum] + KLMA_30310_misfolding_acc [endoplasmic reticulum]

1671. KLMA_30310_COPII_TransM_ERGL1B_sec_Sec12p_Sar1p_Sec23p_Sec24p_Bet1p_Bos1p_complex Pre budding complex forming for soluble proteins (KLMA_30310_COPII_TransM_ERGL1B_sec_Sec12p_Sar1p_Sec23p_Sec24p_Bet1p_Bos1p_complex)
   H2O[endoplasmic reticulum] + GTP [endoplasmic reticulum] + KLMA_30310 [endoplasmic reticulum] → H+[endoplasmic reticulum] + GDP [endoplasmic reticulum] + phosphate [endoplasmic reticulum] + KLMA_30310_COP_coated [endoplasmic reticulum]

1672. KLMA_30310_COPII_common_ERGLA_Sec12p_Sar1p_Sec23p_Sec24p_Erv29p COPII formation (KLMA_30310_COPII_ERGL_sec_Sec13p_Sec31p_Sec16p_Sed4p_Sec5p_Sec17p_complex)
   KLMA_30310_COP_coated [endoplasmic reticulum] → KLMA 30310 COP coated [cytoplasm]

1673. KLMA_30310_COPII_common_ERGLA_Ypt1p_Uso1p_bug1p_Bet3p_Bet5p_Trs20p_Trs23p_Trs31p_Trs33p COPII fusion (KLMA_30310_COPII_ERGL_sec_Ypt1p_Uso1p_bug1p_Bet3p_Bet5p_Trs20p_Trs23p_Trs31p_Trs33p_complex)
   H2O [cytoplasm] + GTP [cytoplasm] + KLMA 30310 COP coated [cytoplasm] → H+ [cytoplasm] + phosphate [cytoplasm] + GDP [cytoplasm] + KLMA_30310[Golgi] [Golgi]

1674. KLMA 30327 ERAD misfold sec Kar2p complex (KLMA_30327_misfold_ERAD_sec_Kar2p_complex)
   18 H2O[endoplasmic reticulum] + 18 ATP [endoplasmic reticulum] + KLMA_30327 [endoplasmic reticulum] → 18 H+[endoplasmic reticulum] + 18 phosphate [endoplasmic reticulum] + 18 ADP [endoplasmic reticulum] + KLMA_30327_misf [endoplasmic reticulum]

1675. KLMA 30327 cycle accumulation sec acc kar2p complex (KLMA_30327_cycle_accumulation_sec_acc_Kar2p_complex)
   180 H2O[endoplasmic reticulum] + 180 ATP [endoplasmic reticulum] + KLMA_30327_misf2 [endoplasmic reticulum] → 180 H+[endoplasmic reticulum] + 180 phosphate [endoplasmic reticulum] + 180 ADP [endoplasmic reticulum] + KLMA_30327_misfolding_acc [endoplasmic reticulum]

1676. KLMA_30327_COPII_TransM_ERGL1B_sec_Sec12p_Sar1p_Sec23p_Sec24p_Bet1p_Bos1p_complex Pre budding complex forming for soluble proteins (KLMA_30327_COPII_TransM_ERGL1B_sec_Sec12p_Sar1p_Sec23p_Sec24p_Bet1p_Bos1p_complex)
   H2O[endoplasmic reticulum] + GTP [endoplasmic reticulum] + KLMA_30327 [endoplasmic reticulum] → H+[endoplasmic reticulum] + GDP [endoplasmic reticulum] + phosphate [endoplasmic reticulum] + KLMA_30327_COP_coated [endoplasmic reticulum]

1677. KLMA_30327_COPII_common_ERGLA_Sec12p_Sar1p_Sec23p_Sec24p_Erv29p COPII formation (KLMA_30327_COPII_ERGL_sec_Sec13p_Sec31p_Sec16p_Sed4p_Sec5p_Sec17p_complex)
   KLMA_30327_COP_coated [endoplasmic reticulum] → KLMA 30327 COP coated [cytoplasm]

1678. KLMA_30327_COPII_common_ERGLA_Ypt1p_Uso1p_bug1p_Bet3p_Bet5p_Trs20p_Trs23p_Trs31p_Trs33p COPII fusion (KLMA_30327_COPII_ERGL_sec_Ypt1p_Uso1p_bug1p_Bet3p_Bet5p_Trs20p_Trs23p_Trs31p_Trs33p_complex)
   H2O [cytoplasm] + GTP [cytoplasm] + KLMA 30327 COP coated [cytoplasm] → H+ [cytoplasm] + phosphate [cytoplasm] + GDP [cytoplasm] + KLMA_30327[Golgi] [Golgi]

1679. KLMA 30348 ERAD misfold sec Kar2p complex (KLMA_30348_misfold_ERAD_sec_Kar2p_complex)
   8 H2O[endoplasmic reticulum] + 8 ATP [endoplasmic reticulum] + KLMA_30348 [endoplasmic reticulum] → 8 H+[endoplasmic reticulum] + 8 phosphate [endoplasmic reticulum] + 8 ADP [endoplasmic reticulum] + KLMA_30348_misf [endoplasmic reticulum]

1680. KLMA 30348 cycle accumulation sec acc kar2p complex (KLMA_30348_cycle_accumulation_sec_acc_Kar2p_complex)
   80 H2O[endoplasmic reticulum] + 80 ATP [endoplasmic reticulum] + KLMA_30348_misf2 [endoplasmic reticulum] → 80 H+[endoplasmic reticulum] + 80 phosphate [endoplasmic reticulum] + 80 ADP [endoplasmic reticulum] + KLMA_30348_misfolding_acc [endoplasmic reticulum]

1681. KLMA_30348_COPII_TransM_ERGL1B_sec_Sec12p_Sar1p_Sec23p_Sec24p_Bet1p_Bos1p_complex Pre budding complex forming for soluble proteins (KLMA_30348_COPII_TransM_ERGL1B_sec_Sec12p_Sar1p_Sec23p_Sec24p_Bet1p_Bos1p_complex)
   H2O[endoplasmic reticulum] + GTP [endoplasmic reticulum] + KLMA_30348 [endoplasmic reticulum] → H+[endoplasmic reticulum] + GDP [endoplasmic reticulum] + phosphate [endoplasmic reticulum] + KLMA_30348_COP_coated [endoplasmic reticulum]

1682. KLMA_30348_COPII_common_ERGLA_Sec12p_Sar1p_Sec23p_Sec24p_Erv29p COPII formation (KLMA_30348_COPII_ERGL_sec_Sec13p_Sec31p_Sec16p_Sed4p_Sec5p_Sec17p_complex)
   KLMA_30348_COP_coated [endoplasmic reticulum] → KLMA 30348 COP coated [cytoplasm]

1683. KLMA_30348_COPII_common_ERGLA_Ypt1p_Uso1p_bug1p_Bet3p_Bet5p_Trs20p_Trs23p_Trs31p_Trs33p COPII fusion (KLMA_30348_COPII_ERGL_sec_Ypt1p_Uso1p_bug1p_Bet3p_Bet5p_Trs20p_Trs23p_Trs31p_Trs33p_complex)
   H2O [cytoplasm] + GTP [cytoplasm] + KLMA 30348 COP coated [cytoplasm] → H+ [cytoplasm] + phosphate [cytoplasm] + GDP [cytoplasm] + KLMA_30348[Golgi] [Golgi]

1684. KLMA_30349_OG_M1_ERNG_FLI_NG_Cwh41p_complex ER Glycan trimming I (KLMA_30349_ERNG_FLI_NG_sec_Cwh41p_complex)
   H2O[endoplasmic reticulum] + KLMA_30349_OG_M1_G3M9 [endoplasmic reticulum] → D-glucose[endoplasmic reticulum] + KLMA_30349_OG_M1_G2M9 [endoplasmic reticulum]

1685. KLMA_30349_OG_M1_ERNG_FLII_NG_Rot2p_complex ER Glycan trimming II (KLMA_30349_ERNG_FLII_NG_sec_Rot2p_complex)
   H2O[endoplasmic reticulum] + KLMA_30349_OG_M1_G2M9 [endoplasmic reticulum] → D-glucose[endoplasmic reticulum] + KLMA_30349_OG_M1_G1M9 [endoplasmic reticulum]

1686. KLMA_30349_OG_M1_ERNG_FLIII_NG_Rot2p_complex ER Glycan trimming III (KLMA_30349_ERNG_FLIII_NG_sec_Rot2p_complex)
   H2O[endoplasmic reticulum] + KLMA_30349_OG_M1_G1M9 [endoplasmic reticulum] → D-glucose[endoplasmic reticulum] + KLMA_30349_OG_M1_M9 [endoplasmic reticulum]

1687. KLMA_30349_OG_M1_ERNG_FLIV_NG_Mns1p_complex ER demanosylation I (KLMA_30349_ERNG_FLIV_NG_sec_Mns1p_complex)
   H2O[endoplasmic reticulum] + KLMA_30349_OG_M1_M9 [endoplasmic reticulum] → D-mannose [endoplasmic reticulum] + KLMA_30349_OG_M1_M8 [endoplasmic reticulum]

1688. KLMA_30349_OG_M1_M8_COPII_TransM_ERGL1B_sec_Sec12p_Sar1p_Sec23p_Sec24p_Bet1p_Bos1p_complex Pre budding complex forming for soluble proteins (KLMA_30349_COPII_TransM_ERGL1B_sec_Sec12p_Sar1p_Sec23p_Sec24p_Bet1p_Bos1p_complex)
   H2O[endoplasmic reticulum] + GTP [endoplasmic reticulum] + KLMA_30349_OG_M1_M8 [endoplasmic reticulum] → H+[endoplasmic reticulum] + GDP [endoplasmic reticulum] + phosphate [endoplasmic reticulum] + KLMA_30349_OG_M1_M8_COP_coated [endoplasmic reticulum]

1689. KLMA_30349_OG_M1_M8_COPII_common_ERGLA_Sec12p_Sar1p_Sec23p_Sec24p_Erv29p COPII formation (KLMA_30349_COPII_ERGL_sec_Sec13p_Sec31p_Sec16p_Sed4p_Sec5p_Sec17p_complex)
   KLMA_30349_OG_M1_M8_COP_coated [endoplasmic reticulum] → KLMA 30349 OG M1 M8 COP coated [cytoplasm]

1690. KLMA_30349_OG_M1_M8_COPII_common_ERGLA_Ypt1p_Uso1p_bug1p_Bet3p_Bet5p_Trs20p_Trs23p_Trs31p_Trs33p COPII fusion (KLMA_30349_COPII_ERGL_sec_Ypt1p_Uso1p_bug1p_Bet3p_Bet5p_Trs20p_Trs23p_Trs31p_Trs33p_complex)
   H2O [cytoplasm] + GTP [cytoplasm] + KLMA 30349 OG M1 M8 COP coated [cytoplasm] → H+ [cytoplasm] + phosphate [cytoplasm] + GDP [cytoplasm] + KLMA 30349 OG M1 M8[Golgi] [Golgi]

1691. KLMA 30349 OG M1 M9 ERAD misfold sec Kar2p complex (KLMA_30349_misfold_ERAD_sec_Kar2p_complex)
   11 H2O[endoplasmic reticulum] + 11 ATP [endoplasmic reticulum] + KLMA_30349_OG_M1_M9 [endoplasmic reticulum] → 11 H+[endoplasmic reticulum] + 11 phosphate [endoplasmic reticulum] + 11 ADP [endoplasmic reticulum] + KLMA_30349_OG_M1_M9_misf [endoplasmic reticulum]

1692. KLMA_30349_OG_M1_M9_ER demanosylation_s_ERAD3A_sec_Mns1p_complex (KLMA_30349_ERAD3A_sec_Mns1p_complex)
   H2O[endoplasmic reticulum] + KLMA_30349_OG_M1_M9_misf_G1 [endoplasmic reticulum] → D-mannose [endoplasmic reticulum] + KLMA_30349_OG_M1_M9_misf_G2 [endoplasmic reticulum]

1693. KLMA_30349_OG_M1_M9_ERNG_FL_NG_Htm1p_Pdi1P complex ER demanosylation (KLMA_30349_ERAD4A_sec_Mnl1p_Pdi1p_complex)
   H2O[endoplasmic reticulum] + KLMA_30349_OG_M1_M9_misf_G2 [endoplasmic reticulum] → D-mannose [endoplasmic reticulum] + KLMA_30349_OG_M1_M9_misf_G3 [endoplasmic reticulum]

1694. KLMA 30349 OG M1 M9 cycle accumulation sec acc kar2p complex (KLMA_30349_cycle_accumulation_sec_acc_Kar2p_complex)
   110 H2O[endoplasmic reticulum] + 110 ATP [endoplasmic reticulum] + KLMA_30349_OG_M1_M9_misf2 [endoplasmic reticulum] → 110 H+[endoplasmic reticulum] + 110 phosphate [endoplasmic reticulum] + 110 ADP [endoplasmic reticulum] + KLMA_30349_OG_M1_M9_misfolding_acc [endoplasmic reticulum]

1695. KLMA 30352 ERAD misfold sec Kar2p complex (KLMA_30352_misfold_ERAD_sec_Kar2p_complex)
   21 H2O[endoplasmic reticulum] + 21 ATP [endoplasmic reticulum] + KLMA_30352 [endoplasmic reticulum] → 21 H+[endoplasmic reticulum] + 21 phosphate [endoplasmic reticulum] + 21 ADP [endoplasmic reticulum] + KLMA_30352_misf [endoplasmic reticulum]

1696. KLMA 30352 cycle accumulation sec acc kar2p complex (KLMA_30352_cycle_accumulation_sec_acc_Kar2p_complex)
   210 H2O[endoplasmic reticulum] + 210 ATP [endoplasmic reticulum] + KLMA_30352_misf2 [endoplasmic reticulum] → 210 H+[endoplasmic reticulum] + 210 phosphate [endoplasmic reticulum] + 210 ADP [endoplasmic reticulum] + KLMA_30352_misfolding_acc [endoplasmic reticulum]

1697. KLMA_30352_COPII_TransM_ERGL1B_sec_Sec12p_Sar1p_Sec23p_Sec24p_Bet1p_Bos1p_complex Pre budding complex forming for soluble proteins (KLMA_30352_COPII_TransM_ERGL1B_sec_Sec12p_Sar1p_Sec23p_Sec24p_Bet1p_Bos1p_complex)
   H2O[endoplasmic reticulum] + GTP [endoplasmic reticulum] + KLMA_30352 [endoplasmic reticulum] → H+[endoplasmic reticulum] + GDP [endoplasmic reticulum] + phosphate [endoplasmic reticulum] + KLMA_30352_COP_coated [endoplasmic reticulum]

1698. KLMA_30352_COPII_common_ERGLA_Sec12p_Sar1p_Sec23p_Sec24p_Erv29p COPII formation (KLMA_30352_COPII_ERGL_sec_Sec13p_Sec31p_Sec16p_Sed4p_Sec5p_Sec17p_complex)
   KLMA_30352_COP_coated [endoplasmic reticulum] → KLMA 30352 COP coated [cytoplasm]

1699. KLMA_30352_COPII_common_ERGLA_Ypt1p_Uso1p_bug1p_Bet3p_Bet5p_Trs20p_Trs23p_Trs31p_Trs33p COPII fusion (KLMA_30352_COPII_ERGL_sec_Ypt1p_Uso1p_bug1p_Bet3p_Bet5p_Trs20p_Trs23p_Trs31p_Trs33p_complex)
   H2O [cytoplasm] + GTP [cytoplasm] + KLMA 30352 COP coated [cytoplasm] → H+ [cytoplasm] + phosphate [cytoplasm] + GDP [cytoplasm] + KLMA_30352[Golgi] [Golgi]

1700. KLMA_30357_ERNG_FLI_NG_Cwh41p_complex ER Glycan trimming I (KLMA_30357_ERNG_FLI_NG_sec_Cwh41p_complex)
   H2O[endoplasmic reticulum] + KLMA_30357_G3M9 [endoplasmic reticulum] → D-glucose[endoplasmic reticulum] + KLMA_30357_G2M9 [endoplasmic reticulum]

1701. KLMA_30357_ERNG_FLII_NG_Rot2p_complex ER Glycan trimming II (KLMA_30357_ERNG_FLII_NG_sec_Rot2p_complex)
   H2O[endoplasmic reticulum] + KLMA_30357_G2M9 [endoplasmic reticulum] → D-glucose[endoplasmic reticulum] + KLMA_30357_G1M9 [endoplasmic reticulum]

1702. KLMA_30357_ERNG_FLIII_NG_Rot2p_complex ER Glycan trimming III (KLMA_30357_ERNG_FLIII_NG_sec_Rot2p_complex)
   H2O[endoplasmic reticulum] + KLMA_30357_G1M9 [endoplasmic reticulum] → D-glucose[endoplasmic reticulum] + KLMA_30357_M9 [endoplasmic reticulum]

1703. KLMA_30357_ERNG_FLIV_NG_Mns1p_complex ER demanosylation I (KLMA_30357_ERNG_FLIV_NG_sec_Mns1p_complex)
   H2O[endoplasmic reticulum] + KLMA_30357_M9 [endoplasmic reticulum] → D-mannose [endoplasmic reticulum] + KLMA_30357_M8 [endoplasmic reticulum]

1704. KLMA_30357_M8_COPII_TransM_ERGL1B_sec_Sec12p_Sar1p_Sec23p_Sec24p_Bet1p_Bos1p_complex Pre budding complex forming for soluble proteins (KLMA_30357_COPII_TransM_ERGL1B_sec_Sec12p_Sar1p_Sec23p_Sec24p_Bet1p_Bos1p_complex)
   H2O[endoplasmic reticulum] + GTP [endoplasmic reticulum] + KLMA_30357_M8 [endoplasmic reticulum] → H+[endoplasmic reticulum] + GDP [endoplasmic reticulum] + phosphate [endoplasmic reticulum] + KLMA_30357_M8_COP_coated [endoplasmic reticulum]

1705. KLMA_30357_M8_COPII_common_ERGLA_Sec12p_Sar1p_Sec23p_Sec24p_Erv29p COPII formation (KLMA_30357_COPII_ERGL_sec_Sec13p_Sec31p_Sec16p_Sed4p_Sec5p_Sec17p_complex)
   KLMA_30357_M8_COP_coated [endoplasmic reticulum] → KLMA 30357 M8 COP coated [cytoplasm]

1706. KLMA_30357_M8_COPII_common_ERGLA_Ypt1p_Uso1p_bug1p_Bet3p_Bet5p_Trs20p_Trs23p_Trs31p_Trs33p COPII fusion (KLMA_30357_COPII_ERGL_sec_Ypt1p_Uso1p_bug1p_Bet3p_Bet5p_Trs20p_Trs23p_Trs31p_Trs33p_complex)
   H2O [cytoplasm] + GTP [cytoplasm] + KLMA 30357 M8 COP coated [cytoplasm] → H+ [cytoplasm] + phosphate [cytoplasm] + GDP [cytoplasm] + KLMA 30357 M8[Golgi] [Golgi]

1707. KLMA 30357 M9 ERAD misfold sec Kar2p complex (KLMA_30357_misfold_ERAD_sec_Kar2p_complex)
   9 H2O[endoplasmic reticulum] + 9 ATP [endoplasmic reticulum] + KLMA_30357_M9 [endoplasmic reticulum] → 9 H+[endoplasmic reticulum] + 9 phosphate [endoplasmic reticulum] + 9 ADP [endoplasmic reticulum] + KLMA_30357_M9_misf [endoplasmic reticulum]

1708. KLMA_30357_M9_ER demanosylation_s_ERAD3A_sec_Mns1p_complex (KLMA_30357_ERAD3A_sec_Mns1p_complex)
   H2O[endoplasmic reticulum] + KLMA_30357_M9_misf_G1 [endoplasmic reticulum] → D-mannose [endoplasmic reticulum] + KLMA_30357_M9_misf_G2 [endoplasmic reticulum]

1709. KLMA_30357_M9_ERNG_FL_NG_Htm1p_Pdi1P complex ER demanosylation (KLMA_30357_ERAD4A_sec_Mnl1p_Pdi1p_complex)
   H2O[endoplasmic reticulum] + KLMA_30357_M9_misf_G2 [endoplasmic reticulum] → D-mannose [endoplasmic reticulum] + KLMA_30357_M9_misf_G3 [endoplasmic reticulum]

1710. KLMA 30357 M9 cycle accumulation sec acc kar2p complex (KLMA_30357_cycle_accumulation_sec_acc_Kar2p_complex)
   90 H2O[endoplasmic reticulum] + 90 ATP [endoplasmic reticulum] + KLMA_30357_M9_misf2 [endoplasmic reticulum] → 90 H+[endoplasmic reticulum] + 90 phosphate [endoplasmic reticulum] + 90 ADP [endoplasmic reticulum] + KLMA_30357_M9_misfolding_acc [endoplasmic reticulum]

1711. KLMA_30378_OG_M1_ERNG_FLI_NG_Cwh41p_complex ER Glycan trimming I (KLMA_30378_ERNG_FLI_NG_sec_Cwh41p_complex)
   2 H2O[endoplasmic reticulum] + KLMA_30378_OG_M1_G3M9 [endoplasmic reticulum] → 2 D-glucose[endoplasmic reticulum] + KLMA_30378_OG_M1_G2M9 [endoplasmic reticulum]

1712. KLMA_30378_OG_M1_ERNG_FLII_NG_Rot2p_complex ER Glycan trimming II (KLMA_30378_ERNG_FLII_NG_sec_Rot2p_complex)
   2 H2O[endoplasmic reticulum] + KLMA_30378_OG_M1_G2M9 [endoplasmic reticulum] → 2 D-glucose[endoplasmic reticulum] + KLMA_30378_OG_M1_G1M9 [endoplasmic reticulum]

1713. KLMA_30378_OG_M1_ERNG_FLIII_NG_Rot2p_complex ER Glycan trimming III (KLMA_30378_ERNG_FLIII_NG_sec_Rot2p_complex)
   2 H2O[endoplasmic reticulum] + KLMA_30378_OG_M1_G1M9 [endoplasmic reticulum] → 2 D-glucose[endoplasmic reticulum] + KLMA_30378_OG_M1_M9 [endoplasmic reticulum]

1714. KLMA_30378_OG_M1_ERNG_FLIV_NG_Mns1p_complex ER demanosylation I (KLMA_30378_ERNG_FLIV_NG_sec_Mns1p_complex)
   2 H2O[endoplasmic reticulum] + KLMA_30378_OG_M1_M9 [endoplasmic reticulum] → 2 D-mannose [endoplasmic reticulum] + KLMA_30378_OG_M1_M8 [endoplasmic reticulum]

1715. KLMA_30378_OG_M1_M8_COPII_TransM_ERGL1B_sec_Sec12p_Sar1p_Sec23p_Sec24p_Bet1p_Bos1p_complex Pre budding complex forming for soluble proteins (KLMA_30378_COPII_TransM_ERGL1B_sec_Sec12p_Sar1p_Sec23p_Sec24p_Bet1p_Bos1p_complex)
   H2O[endoplasmic reticulum] + GTP [endoplasmic reticulum] + KLMA_30378_OG_M1_M8 [endoplasmic reticulum] → H+[endoplasmic reticulum] + GDP [endoplasmic reticulum] + phosphate [endoplasmic reticulum] + KLMA_30378_OG_M1_M8_COP_coated [endoplasmic reticulum]

1716. KLMA_30378_OG_M1_M8_COPII_common_ERGLA_Sec12p_Sar1p_Sec23p_Sec24p_Erv29p COPII formation (KLMA_30378_COPII_ERGL_sec_Sec13p_Sec31p_Sec16p_Sed4p_Sec5p_Sec17p_complex)
   KLMA_30378_OG_M1_M8_COP_coated [endoplasmic reticulum] → KLMA 30378 OG M1 M8 COP coated [cytoplasm]

1717. KLMA_30378_OG_M1_M8_COPII_common_ERGLA_Ypt1p_Uso1p_bug1p_Bet3p_Bet5p_Trs20p_Trs23p_Trs31p_Trs33p COPII fusion (KLMA_30378_COPII_ERGL_sec_Ypt1p_Uso1p_bug1p_Bet3p_Bet5p_Trs20p_Trs23p_Trs31p_Trs33p_complex)
   H2O [cytoplasm] + GTP [cytoplasm] + KLMA 30378 OG M1 M8 COP coated [cytoplasm] → H+ [cytoplasm] + phosphate [cytoplasm] + GDP [cytoplasm] + KLMA 30378 OG M1 M8[Golgi] [Golgi]

1718. KLMA 30378 OG M1 M9 ERAD misfold sec Kar2p complex (KLMA_30378_misfold_ERAD_sec_Kar2p_complex)
   19 H2O[endoplasmic reticulum] + 19 ATP [endoplasmic reticulum] + KLMA_30378_OG_M1_M9 [endoplasmic reticulum] → 19 H+[endoplasmic reticulum] + 19 phosphate [endoplasmic reticulum] + 19 ADP [endoplasmic reticulum] + KLMA_30378_OG_M1_M9_misf [endoplasmic reticulum]

1719. KLMA_30378_OG_M1_M9_ER demanosylation_s_ERAD3A_sec_Mns1p_complex (KLMA_30378_ERAD3A_sec_Mns1p_complex)
   2 H2O[endoplasmic reticulum] + KLMA_30378_OG_M1_M9_misf_G1 [endoplasmic reticulum] → 2 D-mannose [endoplasmic reticulum] + KLMA_30378_OG_M1_M9_misf_G2 [endoplasmic reticulum]

1720. KLMA_30378_OG_M1_M9_ERNG_FL_NG_Htm1p_Pdi1P complex ER demanosylation (KLMA_30378_ERAD4A_sec_Mnl1p_Pdi1p_complex)
   2 H2O[endoplasmic reticulum] + KLMA_30378_OG_M1_M9_misf_G2 [endoplasmic reticulum] → 2 D-mannose [endoplasmic reticulum] + KLMA_30378_OG_M1_M9_misf_G3 [endoplasmic reticulum]

1721. KLMA 30378 OG M1 M9 cycle accumulation sec acc kar2p complex (KLMA_30378_cycle_accumulation_sec_acc_Kar2p_complex)
   190 H2O[endoplasmic reticulum] + 190 ATP [endoplasmic reticulum] + KLMA_30378_OG_M1_M9_misf2 [endoplasmic reticulum] → 190 H+[endoplasmic reticulum] + 190 phosphate [endoplasmic reticulum] + 190 ADP [endoplasmic reticulum] + KLMA_30378_OG_M1_M9_misfolding_acc [endoplasmic reticulum]

1722. KLMA_80122_GPI_GPI transfer using sugar and lipid dispatched from misfolded GPI protein_GPIR_complex (KLMA_80122_GPIRIB_sec_GPIR_complex)
   6-O-2-O-alpha-D-mannosyl-(1-2)-{alpha-D-mannosyl-2-O-((2-aminoethyl)phosphoryl)-(1-2)-alpha-D-mannosyl-(1-6)-2-O-((2-aminoethyl)phosphoryl)-alpha-D-mannosyl-(1-4)-alpha-D-glucosaminyl}-O-inositol-P-ceramide C (C26) [endoplasmic reticulum] + KLMA_80122 [endoplasmic reticulum] → H2O[endoplasmic reticulum] + KLMA_80122_GPI_G6 [endoplasmic reticulum]

1723. KLMA_80122_GPI_G6_OG_EROG_Pmt2p_Pmt5p_Pmt1p_Pmt6p_Pmt4p_Pmt3p_complex ER O-glycosylation (KLMA_80122_OG_EROG_sec_Pmt2p_Pmt5p_Pmt1p_Pmt6p_Pmt4p_Pmt3p_complex)
   dolichyl D-mannosyl phosphate [endoplasmic reticulum] + KLMA_80122_GPI_G6 [endoplasmic reticulum] → dolichyl phosphate[endoplasmic reticulum] + KLMA_80122_GPI_G6_OG_M1 [endoplasmic reticulum]

1724. KLMA_80122_GPI_G6_OG_M1_ERNG_NG_OSTC_complex ER N-glycosylation (KLMA_80122_ERNG_NG_sec_OSTC_complex)
   Glucose(3)Mannose(9)GlucoseNAc(2)-PP-dolichol [endoplasmic reticulum] + KLMA_80122_GPI_G6_OG_M1 [endoplasmic reticulum] → dolichyl phosphate[endoplasmic reticulum] + KLMA_80122_GPI_G6_OG_M1_G3M9 [endoplasmic reticulum]

1725. KLMA_80122_GPI_G6_OG_M1_ERNG_FLI_NG_Cwh41p_complex ER Glycan trimming I (KLMA_80122_ERNG_FLI_NG_sec_Cwh41p_complex)
   H2O[endoplasmic reticulum] + KLMA_80122_GPI_G6_OG_M1_G3M9 [endoplasmic reticulum] → D-glucose[endoplasmic reticulum] + KLMA_80122_GPI_G6_OG_M1_G2M9 [endoplasmic reticulum]

1726. KLMA_80122_GPI_G6_OG_M1_ERNG_FLII_NG_Rot2p_complex ER Glycan trimming II (KLMA_80122_ERNG_FLII_NG_sec_Rot2p_complex)
   H2O[endoplasmic reticulum] + KLMA_80122_GPI_G6_OG_M1_G2M9 [endoplasmic reticulum] → D-glucose[endoplasmic reticulum] + KLMA_80122_GPI_G6_OG_M1_G1M9 [endoplasmic reticulum]